A KEGG organism pathway
Organism: Paenibacillus glucanolyticus (Prokaryotes > Bacteria > Bacilli > Paenibacillus)
Genes are placed on KEGG's reference pathway by orthology. The organism may not use every step.
Only part of this genome's gene assignments is listed here.

## Reaction sequence 1 (genes listed for only part of it)
(1) alpha-D-Glucose => alpha-D-Glucose 6-phosphate. Reaction R01786 or R02189 or R09085.
(2) alpha-D-Glucose 6-phosphate <=> D-Fructose 6-phosphate (R13199, EC 5.3.1.9). Catalysed by glucose-6-phosphate isomerase: A3958_11315.
(3) D-Fructose 6-phosphate => D-Fructose 1,6-bisphosphate. Reaction R00756 or R05805.
(4) D-Fructose 1,6-bisphosphate <=> Glycerone phosphate + D-Glyceraldehyde 3-phosphate (R01068, EC 4.1.2.13). Catalysed by fructose-bisphosphate aldolase, class II: A3958_10040.
(5) Glycerone phosphate <=> D-Glyceraldehyde 3-phosphate. D-Glyceraldehyde 3-phosphate <=> Glycerone phosphate (R01015, EC 5.3.1.1). Catalysed by triosephosphate isomerase (TIM): tpiA (A3958_10525).
(6) D-Glyceraldehyde 3-phosphate <=> 3-Phospho-D-glyceroyl phosphate. Reaction R01061 or R01063.
(7) 3-Phospho-D-glyceroyl phosphate <=> 3-Phospho-D-glycerate. ATP + 3-Phospho-D-glycerate <=> ADP + 3-Phospho-D-glyceroyl phosphate (R01512, EC 2.7.2.3). Catalysed by phosphoglycerate kinase: pgk (A3958_10520).
(8) 3-Phospho-D-glycerate <=> 2-Phospho-D-glycerate. 2-Phospho-D-glycerate <=> 3-Phospho-D-glycerate (R01518, EC 5.4.2.11, 5.4.2.12). Catalysed by 2,3-bisphosphoglycerate-dependent phosphoglycerate mutase: A3958_14395, A3958_26365; 2,3-bisphosphoglycerate-independent phosphoglycerate mutase: A3958_10530.
(9) 2-Phospho-D-glycerate <=> Phosphoenolpyruvate. 2-Phospho-D-glycerate <=> Phosphoenolpyruvate + H2O (R00658, EC 4.2.1.11). Catalysed by enolase 1/2/3: eno (A3958_10535).
(10) Phosphoenolpyruvate => Pyruvate. Reaction R00200.

## Reaction sequence 2 (genes listed for only part of it)
(1) D-Fructose 6-phosphate + D-Glyceraldehyde 3-phosphate <=> D-Erythrose 4-phosphate + D-Xylulose 5-phosphate (R01067, EC 2.2.1.1). Catalysed by transketolase: A3958_03730.
(2) D-Erythrose 4-phosphate + D-Fructose 6-phosphate <=> Sedoheptulose 7-phosphate + D-Glyceraldehyde 3-phosphate. Reaction R08575.
(3) Sedoheptulose 7-phosphate + D-Glyceraldehyde 3-phosphate <=> D-Ribose 5-phosphate + D-Xylulose 5-phosphate (R01641, EC 2.2.1.1). Catalysed by transketolase: A3958_03730.
(4) D-Xylulose 5-phosphate <=> D-Ribulose 5-phosphate. Reaction R01529.
(5) D-Ribulose 5-phosphate <=> D-Ribose 5-phosphate. D-Ribose 5-phosphate <=> D-Ribulose 5-phosphate (R01056, EC 5.3.1.6). Catalysed by ribose 5-phosphate isomerase A: A3958_26115.

## Reaction sequence 3 (genes listed for only part of it)
(1) CO2 + D-Ribulose 1,5-bisphosphate => 3-Phospho-D-glycerate. Reaction R00024.
(2) 3-Phospho-D-glycerate <=> 3-Phospho-D-glyceroyl phosphate. Reaction R01512 (pgk), as in step 7 of reaction sequence 1.
(3) 3-Phospho-D-glyceroyl phosphate <=> D-Glyceraldehyde 3-phosphate. Reaction R01061 or R01063.
(4) D-Glyceraldehyde 3-phosphate <=> Glycerone phosphate. Reaction R01015 (tpiA), as in step 5 of reaction sequence 1.
(5) D-Glyceraldehyde 3-phosphate + Glycerone phosphate <=> D-Fructose 1,6-bisphosphate. Reaction R01068 (A3958_10040), as in step 4 of reaction sequence 1.
(6) D-Fructose 1,6-bisphosphate => D-Fructose 6-phosphate. D-Fructose 1,6-bisphosphate + H2O <=> D-Fructose 6-phosphate + Orthophosphate (R00762, EC 3.1.3.11). Catalysed by fructose-1,6-bisphosphatase II: glpX (A3958_02930).
(7) D-Fructose 6-phosphate + D-Glyceraldehyde 3-phosphate <=> D-Erythrose 4-phosphate + D-Xylulose 5-phosphate. Reaction R01067 (A3958_03730), as in step 1 of reaction sequence 2.
(8) D-Erythrose 4-phosphate + Glycerone phosphate => Sedoheptulose 1,7-bisphosphate. Sedoheptulose 1,7-bisphosphate <=> Glycerone phosphate + D-Erythrose 4-phosphate (R01829, EC 4.1.2.13). Catalysed by fructose-bisphosphate aldolase, class II: A3958_10040.
(9) From the product of step 7: D-Erythrose 4-phosphate + D-Fructose 6-phosphate <=> Sedoheptulose 7-phosphate + D-Glyceraldehyde 3-phosphate. Reaction R08575.
(10) From the product of step 8: Sedoheptulose 1,7-bisphosphate => Sedoheptulose 7-phosphate. Reaction R01845.
(11) Sedoheptulose 7-phosphate + D-Glyceraldehyde 3-phosphate <=> D-Ribose 5-phosphate + D-Xylulose 5-phosphate. Reaction R01641 (A3958_03730), as in step 3 of reaction sequence 2.
(12) D-Ribose 5-phosphate <=> D-Ribulose 5-phosphate. Reaction R01056 (A3958_26115), as in step 5 of reaction sequence 2.
(13) From the product of step 11: D-Xylulose 5-phosphate <=> D-Ribulose 5-phosphate. Reaction R01529.
(14) D-Ribulose 5-phosphate => D-Ribulose 1,5-bisphosphate. Reaction R01523.

## Reaction sequence 4 (genes listed for only part of it)
(1) beta-D-Glucose 6-phosphate => D-Glucono-1,5-lactone 6-phosphate. Reaction R02736 or R10907.
(2) D-Glucono-1,5-lactone 6-phosphate => 6-Phospho-D-gluconate. Reaction R02035.
(3) 6-Phospho-D-gluconate => D-Ribulose 5-phosphate. 6-Phospho-D-gluconate + NADP+ <=> D-Ribulose 5-phosphate + CO2 + NADPH + H+ (R01528, EC 1.1.1.44). Catalysed by 6-phosphogluconate dehydrogenase: A3958_18155. Alternatively: 6-Phospho-D-gluconate + NAD+ <=> D-Ribulose 5-phosphate + CO2 + NADH + H+ (R10221, EC 1.1.1.343). Catalysed by 6-phosphogluconate dehydrogenase: A3958_18155.
(4) D-Ribulose 5-phosphate <=> D-Xylulose 5-phosphate. Reaction R01529.
(5) From the product of step 3: D-Ribulose 5-phosphate <=> D-Ribose 5-phosphate. Reaction R01056 (A3958_26115), as in step 5 of reaction sequence 2.
(6) D-Ribose 5-phosphate + D-Xylulose 5-phosphate <=> Sedoheptulose 7-phosphate + D-Glyceraldehyde 3-phosphate. Reaction R01641 (A3958_03730), as in step 3 of reaction sequence 2.
(7) Sedoheptulose 7-phosphate + D-Glyceraldehyde 3-phosphate <=> D-Erythrose 4-phosphate + D-Fructose 6-phosphate. Reaction R08575.
(8) D-Erythrose 4-phosphate + D-Xylulose 5-phosphate <=> D-Fructose 6-phosphate + D-Glyceraldehyde 3-phosphate. Reaction R01067 (A3958_03730), as in step 1 of reaction sequence 2.
(9) D-Fructose 6-phosphate <=> alpha-D-Glucose 6-phosphate. Reaction R13199 (A3958_11315), as in step 2 of reaction sequence 1.
(10) alpha-D-Glucose 6-phosphate <=> beta-D-Glucose 6-phosphate (R02739, EC 5.3.1.9). Catalysed by glucose-6-phosphate isomerase: A3958_11315.

## Further reactions
Succinate <=> Fumarate. Quinone + Succinate <=> Hydroquinone + Fumarate (R02164, EC 1.3.5.1). Catalysed by succinate dehydrogenase flavoprotein subunit: sdhA (A3958_04830); succinate dehydrogenase iron-sulfur subunit: sdhB (A3958_04825).
Succinate <=> Succinyl-CoA. ATP + Succinate + CoA <=> ADP + Orthophosphate + Succinyl-CoA (R00405, EC 6.2.1.5). Catalysed by succinyl-CoA synthetase beta subunit: sucC (A3958_25850).
Hydrogen peroxide => Oxygen. 2 Hydrogen peroxide <=> Oxygen + 2 H2O (R00009, EC 1.11.1.6). Catalysed by catalase: A3958_22730.
Glycine => Ammonia. Glycine + Tetrahydrofolate + NAD+ <=> 5,10-Methylenetetrahydrofolate + Ammonia + CO2 + NADH + H+ (R01221, EC 1.4.1.27). Catalysed by dihydrolipoyl dehydrogenase: A3958_20595; glycine cleavage system H protein: A3958_22715.
Oxaloacetate => Phosphoenolpyruvate. ATP + Oxaloacetate <=> ADP + Phosphoenolpyruvate + CO2 (R00341, EC 4.1.1.49). Catalysed by phosphoenolpyruvate carboxykinase (ATP): A3958_01995.
Dihydrolipoylprotein => Lipoylprotein. Dihydrolipoylprotein + NAD+ <=> Lipoylprotein + NADH + H+ (R03815, EC 1.8.1.4). Catalysed by dihydrolipoyl dehydrogenase: A3958_20595.
Oxaloacetate + Acetyl-CoA <=> Citrate. Citrate + CoA <=> Acetyl-CoA + H2O + Oxaloacetate (R00351, EC 2.3.3.5). Catalysed by 2-methylcitrate synthase: A3958_02335.
Pyruvate => Acetyl-CoA. Pyruvate + CoA + NAD+ <=> Acetyl-CoA + CO2 + NADH + H+ (R00209, EC 1.2.1.104). Catalysed by pyruvate dehydrogenase E1 component subunit alpha: A3958_20580; dihydrolipoyl dehydrogenase: A3958_20595.
2-Oxoglutarate => Succinyl-CoA. 2-Oxoglutarate + CoA + NAD+ <=> Succinyl-CoA + CO2 + NADH + H+ (R08549, EC 1.2.1.105). Catalysed by dihydrolipoyl dehydrogenase: A3958_20595.
alpha-D-Glucose 6-phosphate <=> beta-D-Fructose 6-phosphate (R02740, EC 5.3.1.9). Catalysed by glucose-6-phosphate isomerase: A3958_11315.

The pathway described above: Carbon metabolism - Paenibacillus glucanolyticus
KEGG pathway pglu01200
Class: Pathway map

Carbon metabolism is the most basic aspect of life. This map presents an overall view of central carbon metabolism, where the number of carbons is shown for each compound denoted by a circle, excluding a cofactor (CoA, CoM, THF, or THMPT) that is replaced by an asterisk. The map contains carbon utilization pathways of glycolysis (map00010), pentose phosphate pathway (map00030), and citrate cycle (map00020), and six known carbon fixation pathways (map00710 and map00720) as well as some pathways of methane metabolism (map00680). The six carbon fixation pathways are: (1) reductive pentose phosphate cycle (Calvin cycle) in plants and cyanobacteria that perform oxygenic photosynthesis, (2) reductive citrate cycle in photosynthetic green sulfur bacteria and some chemolithoautotrophs, (3) 3-hydroxypropionate bi-cycle in photosynthetic green nonsulfur bacteria, two variants of 4-hydroxybutyrate pathways in Crenarchaeota called (4) hydroxypropionate-hydroxybutyrate cycle and (5) dicarboxylate-hydroxybutyrate cycle, and (6) reductive acetyl-CoA pathway in methanogenic bacteria.

## Modules complete in this genome
Formaldehyde assimilation, ribulose monophosphate pathway (M00345)
Citrate cycle, first carbon oxidation, oxaloacetate => 2-oxoglutarate (M00010)
Citrate cycle, second carbon oxidation, 2-oxoglutarate => oxaloacetate (M00011)
Glycolysis, core module involving three-carbon compounds (M00002)
Glycolysis (Embden-Meyerhof pathway), glucose => pyruvate (M00001)
Pentose phosphate pathway, non-oxidative phase, fructose-6P => ribose-5P (M00007)
Pentose phosphate pathway, archaea, fructose-6P => ribose-5P (M00580)
